Pathway: Degradation of flavonoids - Burkholderia cepacia GG4
KEGG pathway bct00946
Organism: Burkholderia cepacia GG4 (Prokaryotes > Bacteria > Betaproteobacteria > Burkholderia)
Genes are placed on KEGG's reference pathway by orthology. The organism may not use every step.
Class: Metabolism > Biosynthesis of other secondary metabolites

[Reactions]
Daidzin => Daidzein. Daidzin + H2O <=> Daidzein + beta-D-Glucose (R13051, EC 3.2.1.21). Catalysed by beta-glucosidase: GEM_4672.
Genistin => Genistein. Genistin + H2O <=> Genistein + beta-D-Glucose (R13052, EC 3.2.1.21). Catalysed by beta-glucosidase: GEM_4672.
Isoquercitrin => Quercetin. Isoquercitrin + H2O <=> Quercetin + beta-D-Glucose (R13065, EC 3.2.1.21). Catalysed by beta-glucosidase: GEM_4672.
Naringenin 7-O-beta-D-glucoside => Naringenin. Naringenin 7-O-beta-D-glucoside + H2O <=> Naringenin + beta-D-Glucose (R13081, EC 3.2.1.21). Catalysed by beta-glucosidase: GEM_4672.
